blankName (saracardoso/Metabolic_Models): Chondroitin sulfate degradation
Organism: Homo sapiens
44 reactions and 17 genes.

1. MAR07501
   chondroitin sulfate A (GalNAc4S-GlcA) proteoglycan + H2O -> [protein]-L-serine + chondroitin sulfate A (GalNAc4S-GlcA), free chain  (lysosome) Closed in the default model.

2. MAR07502, EC 3.1.6.12
   chondroitin sulfate A (GalNAc4S-GlcA), free chain + H2O -> chondroitin sulfate A (GalNAc4S-GlcA), degradation product 1 + H+ + sulfate  (lysosome)
   Genes: ARSB Closed in the default model.

3. MAR07504, EC 3.2.1.52
   chondroitin sulfate A (GalNAc4S-GlcA), degradation product 1 + H2O -> chondroitin sulfate A (GalNAc4S-GlcA), degradation product 2 + N-acetylgalactosamine  (lysosome)
   Genes: HEXB or HEXD or HEXA Closed in the default model.

4. MAR07505, EC 3.2.1.31
   chondroitin sulfate A (GalNAc4S-GlcA), degradation product 2 + H2O -> chondroitin sulfate A (GalNAc4S-GlcA), degradation product 3 + glucuronate  (lysosome)
   Genes: KL or GUSB Closed in the default model.

5. MAR07506, EC 3.1.6.12
   chondroitin sulfate A (GalNAc4S-GlcA), degradation product 3 + H2O -> chondroitin sulfate A (GalNAc4S-GlcA), degradation product 4 + H+ + sulfate  (lysosome)
   Genes: ARSB

6. MAR07507, EC 3.2.1.35, 3.2.1.52
   chondroitin sulfate A (GalNAc4S-GlcA), degradation product 4 + H2O -> chondroitin sulfate A (GalNAc4S-GlcA), degradation product 5 + N-acetylgalactosamine  (lysosome)
   Genes: HEXB or HYAL2 or HYAL4 or SPAM1 or HYAL1 or HEXD or HYAL3 or HEXA

7. MAR07508
   chondroitin sulfate A (GalNAc4S-GlcA), degradation product 5 + 4 H2O -> D-xylose + 2 galactose + glucuronate + H+ + sulfate  (lysosome)

8. MAR07503, EC 3.2.1.35, 3.2.1.52
   chondroitin sulfate A (GalNAc4S-GlcA), free chain + 2 H2O -> chondroitin sulfate A (GalNAc4S-GlcA), degradation product 2 + H+ + N-acetylgalactosamine + sulfate  (lysosome)
   Genes: HEXB or HYAL2 or HYAL4 or SPAM1 or HYAL1 or HEXD or HYAL3 or HEXA Closed in the default model.

9. MAR07513
   chondroitin sulfate B - dermatan sulfate (IdoA2S-GalNAc4S) proteoglycan + H2O -> [protein]-L-serine + chondroitin sulfate B - dermatan sulfate (IdoA2S-GalNAc4S), free chain  (lysosome)

10. MAR07514, EC 3.1.6.12
   chondroitin sulfate B - dermatan sulfate (IdoA2S-GalNAc4S), free chain + H2O -> chondroitin sulfate B - dermatan sulfate (IdoA2S-GalNAc4S), degradation product 1 + H+ + sulfate  (lysosome)
   Genes: ARSB Closed in the default model.

11. MAR07516, EC 3.2.1.52
   chondroitin sulfate B - dermatan sulfate (IdoA2S-GalNAc4S), degradation product 1 + H2O -> chondroitin sulfate B - dermatan sulfate (IdoA2S-GalNAc4S), degradation product 2 + N-acetylgalactosamine  (lysosome)
   Genes: HEXB or HEXD or HEXA Closed in the default model.

12. MAR07517, EC 3.1.6.13
   chondroitin sulfate B - dermatan sulfate (IdoA2S-GalNAc4S), degradation product 2 + H2O -> chondroitin sulfate B - dermatan sulfate (IdoA2S-GalNAc4S), degradation product 3 + H+ + sulfate  (lysosome)
   Genes: IDS

13. MAR07518, EC 3.2.1.76
   chondroitin sulfate B - dermatan sulfate (IdoA2S-GalNAc4S), degradation product 3 + H2O -> chondroitin sulfate A (GalNAc4S-GlcA), degradation product 3 + L-iduronic acid  (lysosome)
   Genes: IDUA

14. MAR07515, EC 3.2.1.35, 3.2.1.52
   chondroitin sulfate B - dermatan sulfate (IdoA2S-GalNAc4S), free chain + 2 H2O -> chondroitin sulfate B - dermatan sulfate (IdoA2S-GalNAc4S), degradation product 2 + H+ + N-acetylgalactosamine + sulfate  (lysosome)
   Genes: HEXB or HYAL2 or HYAL4 or SPAM1 or HYAL1 or HEXD or HYAL3 or HEXA

15. MAR07525
   chondroitin sulfate C (GalNAc6S-GlcA) proteoglycan + H2O -> [protein]-L-serine + chondroitin sulfate C (GalNAc6S-GlcA), free chain  (lysosome)

16. MAR07526, EC 3.1.6.4, 3.2.1.18, 3.2.1.23, 3.4.16.5
   chondroitin sulfate C (GalNAc6S-GlcA), free chain + H2O -> chondroitin sulfate C (GalNAc6S-GlcA), degradation product 1 + H+ + sulfate  (lysosome)
   Genes: CTSA and GALNS and GLB1 and NEU1

17. MAR07528, EC 3.2.1.52
   chondroitin sulfate C (GalNAc6S-GlcA), degradation product 1 + H2O -> chondroitin sulfate C (GalNAc6S-GlcA), degradation product 2 + N-acetylgalactosamine  (lysosome)
   Genes: HEXB or HEXD or HEXA

18. MAR07529, EC 3.2.1.31
   chondroitin sulfate C (GalNAc6S-GlcA), degradation product 2 + H2O -> chondroitin sulfate C (GalNAc6S-GlcA), degradation product 3 + glucuronate  (lysosome)
   Genes: KL or GUSB

19. MAR07530, EC 3.1.6.4, 3.2.1.18, 3.2.1.23, 3.4.16.5
   chondroitin sulfate C (GalNAc6S-GlcA), degradation product 3 + H2O -> chondroitin sulfate C (GalNAc6S-GlcA), degradation product 4 + H+ + sulfate  (lysosome)
   Genes: CTSA and GALNS and GLB1 and NEU1

20. MAR07532, EC 3.2.1.52
   chondroitin sulfate C (GalNAc6S-GlcA), degradation product 4 + H2O -> chondroitin sulfate C (GalNAc6S-GlcA), degradation product 5 + N-acetylgalactosamine  (lysosome)
   Genes: HEXB or HEXD or HEXA

21. MAR07533
   chondroitin sulfate C (GalNAc6S-GlcA), degradation product 5 + 4 H2O -> D-xylose + 2 galactose + glucuronate + H+ + sulfate  (lysosome)

22. MAR07531, EC 3.2.1.52
   chondroitin sulfate C (GalNAc6S-GlcA), degradation product 3 + 2 H2O -> chondroitin sulfate C (GalNAc6S-GlcA), degradation product 5 + H+ + N-acetylgalactosamine + sulfate  (lysosome)
   Genes: HEXB or HEXD or HEXA Closed in the default model.

23. MAR07527, EC 3.2.1.52
   chondroitin sulfate C (GalNAc6S-GlcA), free chain + 2 H2O -> chondroitin sulfate C (GalNAc6S-GlcA), degradation product 2 + H+ + N-acetylgalactosamine + sulfate  (lysosome)
   Genes: HEXB or HEXD or HEXA Closed in the default model.

24. MAR07541
   chondroitin sulfate D (GlcNAc6S-GlcA2S) proteoglycan + H2O -> [protein]-L-serine + chondroitin sulfate D (GlcNAc6S-GlcA2S), free chain  (lysosome)

25. MAR07542, EC 3.1.6.4, 3.2.1.18, 3.2.1.23, 3.4.16.5
   chondroitin sulfate D (GlcNAc6S-GlcA2S), free chain + H2O -> chondroitin sulfate D (GlcNAc6S-GlcA2S), degradation product 1 + H+ + sulfate  (lysosome)
   Genes: CTSA and GALNS and GLB1 and NEU1

26. MAR07544, EC 3.2.1.52
   chondroitin sulfate D (GlcNAc6S-GlcA2S), degradation product 1 + H2O -> chondroitin sulfate D (GlcNAc6S-GlcA2S), degradation product 2 + N-acetylgalactosamine  (lysosome)
   Genes: HEXB or HEXD or HEXA

27. MAR07545
   chondroitin sulfate D (GlcNAc6S-GlcA2S), degradation product 2 + H2O -> chondroitin sulfate D (GlcNAc6S-GlcA2S), degradation product 3 + H+ + sulfate  (lysosome)

28. MAR07546, EC 3.2.1.31
   chondroitin sulfate D (GlcNAc6S-GlcA2S), degradation product 3 + H2O -> chondroitin sulfate D (GlcNAc6S-GlcA2S), degradation product 4 + glucuronate  (lysosome)
   Genes: KL or GUSB

29. MAR07547, EC 3.1.6.4, 3.2.1.18, 3.2.1.23, 3.4.16.5
   chondroitin sulfate D (GlcNAc6S-GlcA2S), degradation product 4 + H2O -> chondroitin sulfate D (GlcNAc6S-GlcA2S), degradation product 5 + H+ + sulfate  (lysosome)
   Genes: CTSA and GALNS and GLB1 and NEU1

30. MAR07549, EC 3.2.1.52
   chondroitin sulfate D (GlcNAc6S-GlcA2S), degradation product 5 + H2O -> chondroitin sulfate D (GlcNAc6S-GlcA2S), degradation product 6 + N-acetylgalactosamine  (lysosome)
   Genes: HEXB or HEXD or HEXA

31. MAR07550
   chondroitin sulfate D (GlcNAc6S-GlcA2S), degradation product 6 + H2O -> chondroitin sulfate C (GalNAc6S-GlcA), degradation product 5 + H+ + sulfate  (lysosome)

32. MAR07548, EC 3.2.1.52
   chondroitin sulfate D (GlcNAc6S-GlcA2S), degradation product 4 + 2 H2O -> chondroitin sulfate D (GlcNAc6S-GlcA2S), degradation product 6 + H+ + N-acetylgalactosamine + sulfate  (lysosome)
   Genes: HEXB or HEXD or HEXA Closed in the default model.

33. MAR07543, EC 3.2.1.52
   chondroitin sulfate D (GlcNAc6S-GlcA2S), free chain + 2 H2O -> chondroitin sulfate D (GlcNAc6S-GlcA2S), degradation product 2 + H+ + N-acetylgalactosamine + sulfate  (lysosome)
   Genes: HEXB or HEXD or HEXA Closed in the default model.

34. MAR07557
   chondroitin sulfate E (GalNAc4,6diS-GlcA) proteoglycan + H2O -> [protein]-L-serine + chondroitin sulfate E (GalNAc4,6diS-GlcA), free chain  (lysosome)

35. MAR07558, EC 3.1.6.12
   chondroitin sulfate E (GalNAc4,6diS-GlcA), free chain + H2O -> chondroitin sulfate E (GalNAc4,6diS-GlcA), degradation product 1 + H+ + sulfate  (lysosome)
   Genes: ARSB

36. MAR07560, EC 3.1.6.4, 3.2.1.18, 3.2.1.23, 3.4.16.5
   chondroitin sulfate E (GalNAc4,6diS-GlcA), degradation product 1 + H2O -> chondroitin sulfate E (GalNAc4,6diS-GlcA), degradation product 2 + H+ + sulfate  (lysosome)
   Genes: CTSA and GALNS and GLB1 and NEU1

37. MAR07561, EC 3.2.1.52
   chondroitin sulfate E (GalNAc4,6diS-GlcA), degradation product 2 + H2O -> chondroitin sulfate E (GalNAc4,6diS-GlcA), degradation product 3 + N-acetylgalactosamine  (lysosome)
   Genes: HEXB or HEXD or HEXA

38. MAR07562, EC 3.2.1.31
   chondroitin sulfate E (GalNAc4,6diS-GlcA), degradation product 3 + H2O -> chondroitin sulfate E (GalNAc4,6diS-GlcA), degradation product 4 + glucuronate  (lysosome)
   Genes: KL or GUSB

39. MAR07563, EC 3.2.1.52
   chondroitin sulfate E (GalNAc4,6diS-GlcA), degradation product 4 + 3 H2O -> chondroitin sulfate E (GalNAc4,6diS-GlcA), degradation product 7 + 2 H+ + N-acetylgalactosamine + 2 sulfate  (lysosome)
   Genes: HEXB or HEXD or HEXA

40. MAR07567
   chondroitin sulfate E (GalNAc4,6diS-GlcA), degradation product 7 + 5 H2O -> D-xylose + 2 galactose + glucuronate + 2 H+ + 2 sulfate  (lysosome)

41. MAR07564, EC 3.1.6.12
   chondroitin sulfate E (GalNAc4,6diS-GlcA), degradation product 4 + H2O -> chondroitin sulfate E (GalNAc4,6diS-GlcA), degradation product 5 + H+ + sulfate  (lysosome)
   Genes: ARSB Closed in the default model.

42. MAR07565, EC 3.4.16.5, 3.2.1.35, 3.1.6.4, 3.2.1.23
   chondroitin sulfate E (GalNAc4,6diS-GlcA), degradation product 5 + H2O -> chondroitin sulfate E (GalNAc4,6diS-GlcA), degradation product 6 + H+ + sulfate  (lysosome)
   Genes: CTSA or HYAL2 or HYAL4 or SPAM1 or HYAL1 or GALNS or GLB1 or HYAL3 Closed in the default model.

43. MAR07566, EC 3.2.1.52
   chondroitin sulfate E (GalNAc4,6diS-GlcA), degradation product 6 + H2O -> chondroitin sulfate E (GalNAc4,6diS-GlcA), degradation product 7 + N-acetylgalactosamine  (lysosome)
   Genes: HEXB or HEXD or HEXA Closed in the default model.

44. MAR07559, EC 3.2.1.35, 3.2.1.52
   chondroitin sulfate E (GalNAc4,6diS-GlcA), free chain + 3 H2O -> chondroitin sulfate E (GalNAc4,6diS-GlcA), degradation product 3 + 2 H+ + N-acetylgalactosamine + 2 sulfate  (lysosome)
   Genes: HEXB or HYAL2 or HYAL4 or SPAM1 or HYAL1 or HEXD or HYAL3 or HEXA Closed in the default model.

Genes: ARSB, HEXB, HYAL2, HYAL4, SPAM1, HYAL1, HEXD, HYAL3, HEXA, KL, GUSB, IDS, IDUA, CTSA, GALNS, GLB1, NEU1